Terpenoid backbone biosynthesis in Branchiibius sp. NY16-3462-2
Subsystem of 1807500.0 (lanl/friendlyNets), a genome-scale metabolic model of Branchiibius sp. NY16-3462-2. It holds 15 reactions and 9 genes.
The model file names no subsystems; reactions are grouped by the subsystem or pathway that their identifiers have in BiGG, VMH, KEGG or MetaCyc, so a group may be only a fragment of its pathway.

1. 1-Deoxy-D-xylulose-5-phosphate isomeroreductase, EC 1.1.1.267
   2-C-methyl-D-erythritol4-phosphate + NADP <-> 1-deoxy-D-xylulose5-phosphate + NADPH + H+  (cytosol)
   Genes: KYH43178.1

2. CTP: 2-C-Methyl-D-erythritol 4-phosphate cytidylyltransferase, EC 2.7.7.60
   CTP + 2-C-methyl-D-erythritol4-phosphate -> PPi + 4--cytidine5-diphospho-2-C-methyl-D-erythritol  (cytosol)
   Genes: KYH45755.1

3. ATP:4-(Cytidine 5'-diphospho)-2-C-methyl-D-erythritol 2-phosphotransferase, EC 2.7.1.148
   4--cytidine5-diphospho-2-C-methyl-D-erythritol + ATP -> ADP + H+ + 2-phospho-4--cytidine5-diphospho-2-C-methyl-D-erythritol  (cytosol)
   Genes: KYH45678.1

4. 2-Phospho-4-(cytidine 5'-diphospho)-2-C-methyl-D-erythritol CMP-lyase (cyclizing), EC 4.6.1.12
   2-phospho-4--cytidine5-diphospho-2-C-methyl-D-erythritol <-> 2-C-methyl-D-erythritol2-4-cyclodiphosphate + CMP  (cytosol)
   Genes: KYH45751.1

5. (E)-4-hydroxy-3-methylbut-2-en-1-yl-diphosphate:oxidized ferredoxinoxidoreductase (hydrating), EC 1.17.7.1
   2 H+ + 2-C-methyl-D-erythritol2-4-cyclodiphosphate + 2 Reducedferredoxin -> H2O + 1-Hydroxy-2-methyl-2-butenyl 4-diphosphate + 2 Oxidizedferredoxin  (cytosol)

6. 1-hydroxy-2-methyl-2-(E)-butenyl 4-diphosphate reductase (dmpp), EC 1.17.1.2
   1-Hydroxy-2-methyl-2-butenyl 4-diphosphate + NADH + H+ -> DMAPP + H2O + NAD  (cytosol)
   Genes: KYH46028.1

7. Dimethylallyl-diphosphate:isopentenyl-diphosphate, EC 2.5.1.1
   Isopentenyldiphosphate + DMAPP -> PPi + H+ + Geranyldiphosphate  (cytosol)

8. geranyl-diphosphate:isopentenyl-diphosphate transtransferase (adding 7 isopentenyl units), EC 2.5.1.84
   Geranyldiphosphate + 7 Isopentenyldiphosphate -> 7 PPi + 7 H+ + Solanesyl diphosphate  (cytosol)
   Genes: KYH46166.1

9. Z-farnesyl diphosphate synthase, EC 2.5.1.68
   Isopentenyldiphosphate + Geranyldiphosphate -> PPi + H+ + (2Z,6E)-Farnesyl diphosphate  (cytosol)
   Genes: KYH45336.1

10. (2Z,6E)-farnesyl-diphosphate:isopentenyl-diphosphate farnesylcistransferase (adding 7 isopentenyl units), EC 2.5.1.86
   (2Z,6E)-Farnesyl diphosphate + 7 Isopentenyldiphosphate -> (2Z,6Z,10Z,14Z,18Z,22Z,26Z,30Z,34E)-Decaprenyl diphosphate + 7 PPi + 7 H+  (cytosol)
   Genes: KYH43732.1

11. Geranyl-diphosphate:isopentenyl-diphosphate geranyltrans-transferase, EC 2.5.1.10
   Isopentenyldiphosphate + Geranyldiphosphate -> PPi + H+ + Farnesyldiphosphate  (cytosol)

12. trans,trans-Farnesyl-diphosphate:isopentenyl-diphosphate farnesyltranstransferase, EC 2.5.1.29
   Isopentenyldiphosphate + Farnesyldiphosphate -> Geranylgeranyl diphosphate + PPi + H+  (cytosol)
   Genes: KYH44046.1

13. (2E,6E)-farnesyl-diphosphate:isopentenyl-diphosphate farnesyltranstransferase (adding 4 isopentenyl units), EC 2.5.1.30
   4 Isopentenyldiphosphate + Farnesyldiphosphate -> 4 PPi + 4 H+ + all-trans-Heptaprenyl diphosphate  (cytosol)

14. isopentenyl-diphosphate:NAD(P)+ oxidoreductase, EC 1.17.1.2
   NADPH + H+ + 1-Hydroxy-2-methyl-2-butenyl 4-diphosphate -> H2O + NADP + Isopentenyldiphosphate  (cytosol)
   Genes: KYH46028.1

15. (2E,6E)-farnesyl-diphosphate:isopentenyl-diphosphate cistransferase (adding 8 isopentenyl units), EC 2.5.1.31
   7 Isopentenyldiphosphate + trans,trans,cis-Geranylgeranyl diphosphate -> 7 PPi + 7 H+ + Bactoprenyl diphosphate  (cytosol)

Genes: KYH44046.1, KYH43178.1, KYH45751.1, KYH45678.1, KYH46028.1, KYH45755.1, KYH46166.1, KYH43732.1, KYH45336.1